One subsystem of P3_C10 (Mvgnu/glyclact), a genome-scale metabolic model of an organism or community that the file does not name: 8 reactions and 11 genes.
The model file names no subsystems; reactions are grouped by the subsystem or pathway that their identifiers have in BiGG, VMH, KEGG or MetaCyc, so a group may be only a fragment of its pathway.

1. Isocitrate lyase, EC 4.1.3.1
   Isocitrate => Glyoxylate + Succinate  (cytosol)
   Genes: DEICAJGL_02975

2. Malate synthase, EC 2.3.3.9
   Acetyl-CoA + Glyoxylate + H2O => CoA + H+ + L-Malate  (cytosol)
   Genes: DEICAJGL_02744 or DEICAJGL_02976

3. Malic enzyme (NAD), EC 1.1.1.38, 1.1.1.39
   L-Malate + NAD+ => CO2 + NADH + Pyruvate  (cytosol)
   Genes: DEICAJGL_03282 or DEICAJGL_05441

4. Malic enzyme (NADP), EC 1.1.1.40
   L-Malate + NADP+ => CO2 + NADPH + Pyruvate  (cytosol)
   Genes: DEICAJGL_03282 or DEICAJGL_03338 or DEICAJGL_05441

5. Inorganic diphosphatase, EC 3.6.1.1
   H2O + Diphosphate => H+ + 2 Phosphate  (cytosol)
   Genes: DEICAJGL_00967 or DEICAJGL_01590 or DEICAJGL_03331

6. Inorganic triphosphatase, EC 3.6.1.25
   H2O + Inorganic triphosphate => H+ + Phosphate + Diphosphate  (cytosol)
   Genes: DEICAJGL_00967

7. Phosphoenolpyruvate carboxylase, EC 4.1.1.31
   CO2 + H2O + Phosphoenolpyruvate => H+ + Oxaloacetate + Phosphate  (cytosol)
   Genes: DEICAJGL_00698

8. Phosphoenolpyruvate carboxykinase, EC 4.1.1.49
   ATP + Oxaloacetate => ADP + CO2 + Phosphoenolpyruvate  (cytosol)
   Genes: DEICAJGL_05369

Subsystem: Anaplerotic Reactions